A KEGG organism pathway
Organism: Streptococcus iniae ISET0901 (Prokaryotes > Bacteria > Bacilli > Streptococcus)
The steps and any description are KEGG's general ones. This genome's genes are matched to them by orthology.

## Interactions and regulation (reference wiring, genes placed by orthology)
  Key: -> activation, -| inhibition, => induced expression, =| repressed expression, --- binding, -+- dissociation, ..> indirect effect, -/- lost interaction, ... state change.
  DQ08_03520 [dltD] --- DQ08_03510 [dltB]
  DQ08_03515 [dltC] --- D-Alanine

## Genes
  DQ08_10235: serine protease [K04771; EC 3.4.21.107]
  DQ08_06960: peptidylprolyl isomerase [K03767; EC 5.2.1.8]
  DQ08_03505: alanine-phosphoribitol ligase [K03367; EC 6.1.1.13]
  DQ08_03510: D-alanyl-lipoteichoic acid biosynthesis protein [K03739]
  DQ08_03515: alanine-phosphoribitol ligase [K14188; EC 6.1.1.13]
  DQ08_03520: cytochrome C552 [K03740]
  DQ08_01840: membrane protein [K14205; EC 2.3.2.3]

Name of this pathway: Cationic antimicrobial peptide (CAMP) resistance - Streptococcus iniae ISET0901
KEGG pathway siq01503
Class: Human Diseases > Drug resistance: antimicrobial
